AGORA 1.03 Bifidobacterium animalis lactis V9: Propanoate metabolism
Organism: Bifidobacterium animalis lactis V9
4 reactions and 6 genes.

- acetoacetate + ATP + Coenzyme A -> Acetoacetyl-CoA + AMP + Diphosphate in the cytosol. Acetoacetyl Coenzyme A:Acetate Coa-Transferase (EC 6.2.1.16), encoded by 573236.5.peg.697 or 573236.5.peg.783 or 573236.5.peg.1418.
- 2-Oxobutanoate + Coenzyme A -> Formate + Propanoyl-CoA in the cytosol. 2-Oxobutanoate formate lyase (EC 2.3.1, 2.3.1.54), encoded by 573236.5.peg.1091.
- hydrogenphosphate + Propanoyl-CoA -> Coenzyme A + Propanoyl phosphate in the cytosol. Phosphate acetyltransferase (EC 2.3.1.222, 2.3.1.8), encoded by 573236.5.peg.981.
- ADP + Propanoyl phosphate <-> ATP + propionate in the cytosol. Propionate kinase (EC 2.7.2.15), encoded by 573236.5.peg.982.

Genes: 573236.5.peg.697, 573236.5.peg.783, 573236.5.peg.1418, 573236.5.peg.1091, 573236.5.peg.982, 573236.5.peg.981